Pyrimidine catabolism in Burkholderia cepacia ATCC 25416 UCB 717
Subsystem of EMBL GEMs Burkholderia cepacia ATCC 25416 UCB 717, a genome-scale metabolic model of Burkholderia cepacia ATCC 25416 UCB 717. It holds 3 reactions and 2 genes.
The model file names no subsystems; reactions are grouped by the subsystem or pathway that their identifiers have in BiGG, VMH, KEGG or MetaCyc, so a group may be only a fragment of its pathway.

reaction | equation | compartment | EC | gene rule | PMID
Dihydropyrimidinase (5,6-dihydrouracil) | 5,6-dihydrouracil + H2O → H+ + N-Carbamoyl-beta-alanine | cytosol | 3.5.2.2 | - | -
B-ureidopropionase | 2 H+ + H2O + N-Carbamoyl-beta-alanine → Beta-Alanine + CO2 + Ammonium | cytosol | 3.5.1.6 | WP_027792114.1 | -
Dihydrouracil dehydrogenase (NADP) | 5,6-dihydrouracil + Nicotinamide adenine dinucleotide phosphate ⇌ H+ + Nicotinamide adenine dinucleotide phosphate - reduced + Uracil | cytosol | 1.3.1.2 | WP_027792246.1 | -